# Metabolic pathways - Stieleria neptunia (part 6 of 7)
KEGG pathway snep01100
Organism: Stieleria neptunia (Prokaryotes > Bacteria > Planctomycetota > Stieleria)
Derived from the reference map by orthology, which does not show that the pathway is active here.

[Further reactions]
  2-Methylprop-2-enoyl-CoA <=> (S)-3-Hydroxyisobutyryl-CoA. 2-Methylprop-2-enoyl-CoA + H2O <=> (S)-3-Hydroxyisobutyryl-CoA (R04224, EC 4.2.1.17). Catalysed by 3-hydroxyacyl-CoA dehydrogenase / enoyl-CoA hydratase / 3-hydroxybutyryl-CoA epimerase: fadJ; 3-hydroxyacyl-CoA dehydrogenase / enoyl-CoA hydratase / 3-hydroxybutyryl-CoA epimerase / enoyl-CoA isomerase: fadB.
  (S)-Methylmalonate semialdehyde <=> Propanoyl-CoA. (S)-Methylmalonate semialdehyde + CoA + NAD+ <=> Propanoyl-CoA + CO2 + NADH + H+ (R00935, EC 1.2.1.27). Catalysed by malonate-semialdehyde dehydrogenase (acetylating) / methylmalonate-semialdehyde dehydrogenase: mmsA.
  (S)-Methylmalonate semialdehyde <=> Methylmalonate. (S)-Methylmalonate semialdehyde + NAD+ + H2O <=> Methylmalonate + NADH + H+ (R03869, EC 1.2.1.3). Catalysed by aldehyde dehydrogenase (NAD+): aldA, puuC.
  D-Phenylalanine <=> Phenylpyruvate. D-Phenylalanine + H2O + Quinone <=> Phenylpyruvate + Ammonia + Hydroquinone (R01374, EC 1.4.5.1). Catalysed by D-amino-acid dehydrogenase: dadA (Enr13x_22870).
  D-Phenylalanine <=> Phenylpyruvate. D-Phenylalanine + 2-Oxoglutarate <=> Phenylpyruvate + D-Glutamate (R01582, EC 2.6.1.21). Catalysed by D-alanine transaminase: dat.
  L-Phenylalanine <=> 2-Phenylacetamide. L-Phenylalanine + Oxygen <=> 2-Phenylacetamide + CO2 (R00698, EC 1.11.1.21). Catalysed by catalase-peroxidase: katG (Enr13x_13190).
  Decarbamoylnovobiocin <=> Novobiocin. Decarbamoylnovobiocin + Carbamoyl phosphate <=> Novobiocin + Orthophosphate (R06772, EC 2.1.3.12). Catalysed by decarbamoylnovobiocin carbamoyltransferase: novN_1 (Enr13x_07980).
  Isoquercitrin <=> Rutin. Rutin + H2O <=> Isoquercitrin + beta-L-Rhamnose (R13063, EC 3.2.1.40). Catalysed by alpha-L-rhamnosidase: Enr13x_39130.
  4-Hydroxy-3-methoxy-benzaldehyde <=> Vanillate. 4-Hydroxy-3-methoxy-benzaldehyde + NAD+ + H2O <=> Vanillate + NADH + H+ (R05699, EC 1.2.1.67). Catalysed by vanillin dehydrogenase: yfmT (Enr13x_68690).
  4-Coumaryl alcohol <=> p-Hydroxyphenyl lignin (R04007, EC 1.11.1.21). Catalysed by catalase-peroxidase: katG.
  Coniferyl alcohol <=> Guaiacyl lignin (R02596, EC 1.11.1.21). Catalysed by catalase-peroxidase: katG.
  Sinapyl alcohol <=> Syringyl lignin (R03919, EC 1.11.1.21). Catalysed by catalase-peroxidase: katG.
  Itaconate <=> Itaconyl-CoA. ATP + Itaconate + CoA <=> ADP + Orthophosphate + Itaconyl-CoA (R02404, EC 6.2.1.5). Catalysed by succinyl-CoA synthetase alpha subunit: sucD_2; succinyl-CoA synthetase beta subunit: sucC.
  D-Fructose 6-phosphate <=> D-Fructose 1,6-bisphosphate. Diphosphate + D-Fructose 6-phosphate <=> Orthophosphate + D-Fructose 1,6-bisphosphate (R00764, EC 2.7.1.90). Catalysed by diphosphate-dependent phosphofructokinase: pfp_2 (Enr13x_48940); ATP-dependent phosphofructokinase / diphosphate-dependent phosphofructokinase: pfp_1, pfkA1.
  D-Ribulose 5-phosphate <=> D-Ribulose. ATP + D-Ribulose <=> ADP + D-Ribulose 5-phosphate (R01526, EC 2.7.1.16, 2.7.1.47). Catalysed by L-ribulokinase: araB (Enr13x_46200); D-ribulokinase: xylB_2 (Enr13x_28230).
  Guanosine 3'-diphosphate 5'-triphosphate <=> Guanosine 3',5'-bis(diphosphate). Guanosine 3'-diphosphate 5'-triphosphate + H2O <=> Guanosine 3',5'-bis(diphosphate) + Orthophosphate (R03409, EC 3.6.1.11, 3.6.1.40). Catalysed by exopolyphosphatase / guanosine-5'-triphosphate,3'-diphosphate pyrophosphatase: ppx (Enr13x_48830).
  GDP <=> GTP. GTP + Pyruvate <=> GDP + Phosphoenolpyruvate (R00430, EC 2.7.1.40). Catalysed by pyruvate kinase: pyk_1, pyk_2.
  GTP <=> 3',5'-Cyclic GMP. GTP <=> 3',5'-Cyclic GMP + Diphosphate (R00434, EC 4.6.1.1). Catalysed by adenylate cyclase, class 2: Enr13x_64010.
  Guanine <=> GMP. GMP + Diphosphate <=> Guanine + 5-Phospho-alpha-D-ribose 1-diphosphate (R01229, EC 2.4.2.8). Catalysed by hypoxanthine phosphoribosyltransferase: hpt (Enr13x_36130).
  Xanthine <=> Xanthosine 5'-phosphate. Xanthosine 5'-phosphate + Diphosphate <=> Xanthine + 5-Phospho-alpha-D-ribose 1-diphosphate (R02142, EC 2.4.2.8). Catalysed by hypoxanthine phosphoribosyltransferase: hpt.
  Xanthosine 5'-phosphate <=> Xanthosine. Xanthosine 5'-phosphate + H2O <=> Xanthosine + Orthophosphate (R02719, EC 3.1.3.5). Catalysed by 5'/3'-nucleotidase: surE_1, surE_2.
  Xanthosine <=> Xanthine. Xanthosine + Orthophosphate <=> Xanthine + alpha-D-Ribose 1-phosphate (R02297, EC 2.4.2.1). Catalysed by purine-nucleoside phosphorylase: punA_1, punA_2.
  dGTP <=> dGMP. dGTP + H2O <=> dGMP + Diphosphate (R01855, EC 3.6.1.-). Catalysed by XTP/dITP diphosphohydrolase: Enr13x_11860.
  dGTP <=> Deoxyguanosine. dGTP + H2O <=> Deoxyguanosine + Triphosphate (R01856, EC 3.1.5.1). Catalysed by dGTPase: dgt (Enr13x_41370).
  Deoxyguanosine <=> dGMP. dGMP + H2O <=> Deoxyguanosine + Orthophosphate (R01968, EC 3.1.3.5). Catalysed by 5'/3'-nucleotidase: surE_1, surE_2.
  Deoxyguanosine <=> Guanine. Deoxyguanosine + Orthophosphate <=> Guanine + 2-Deoxy-D-ribose 1-phosphate (R01969, EC 2.4.2.1). Catalysed by purine-nucleoside phosphorylase: punA_1, punA_2.
  Dihydrofolate <=> Folate. Dihydrofolate + NAD+ <=> Folate + NADH + H+ (R02235, EC 1.5.1.3). Catalysed by dihydrofolate reductase: dhfrIII.
  Folate <=> Tetrahydrofolate. Tetrahydrofolate + 2 NAD+ <=> Folate + 2 NADH + 2 H+ (R00937, EC 1.5.1.3). Catalysed by dihydrofolate reductase: dhfrIII.
  Tetrahydrofolate <=> 10-Formyltetrahydrofolate. 10-Formyltetrahydrofolate + H2O <=> Formate + Tetrahydrofolate (R00944, EC 3.5.1.10). Catalysed by formyltetrahydrofolate deformylase: purU (Enr13x_75780).
  Folinic acid <=> 5,10-Methenyltetrahydrofolate. ATP + Folinic acid + H+ <=> ADP + Orthophosphate + 5,10-Methenyltetrahydrofolate (R02301, EC 6.3.3.2). Catalysed by 5-formyltetrahydrofolate cyclo-ligase: Enr13x_61600.
  Tetrahydrofolate <=> 10-Formyltetrahydrofolate. L-Methionyl-tRNA + 10-Formyltetrahydrofolate <=> Tetrahydrofolate + N-Formylmethionyl-tRNA (R03940, EC 2.1.2.9). Catalysed by methionyl-tRNA formyltransferase: fmt_1 (Enr13x_45490), fmt_2 (Enr13x_74200).
  Tetrahydrofolate <=> 5,10-Methenyltetrahydrofolate. 5'-Phosphoribosylglycinamide + 5,10-Methenyltetrahydrofolate + H2O <=> 5'-Phosphoribosyl-N-formylglycinamide + Tetrahydrofolate (R04326, EC 2.1.2.2). Catalysed by phosphoribosylglycinamide formyltransferase 1: purN.
  Folate <=> Tetrahydrofolate. Tetrahydrofolate + 2 NADP+ <=> Folate + 2 NADPH + 2 H+ (R00940, EC 1.5.1.3). Catalysed by dihydrofolate reductase: dhfrIII.
  Dihydrofolate <=> Folate. Dihydrofolate + NADP+ <=> Folate + NADPH + H+ (R02236, EC 1.5.1.3). Catalysed by dihydrofolate reductase: dhfrIII.
  L-Methionine <=> Methanethiol. O-Acetyl-L-homoserine + Methanethiol <=> L-Methionine + Acetate (R00651, EC 2.5.1.49). Catalysed by O-acetylhomoserine (thiol)-lyase: mdeA (Enr13x_14400).
  AMP <=> Adenine. AMP + H2O <=> Adenine + D-Ribose 5-phosphate (R00182, EC 3.2.2.4). Catalysed by AMP nucleosidase: amn (Enr13x_62270).
  Adenosine <=> Adenine. Adenosine + Orthophosphate <=> Adenine + alpha-D-Ribose 1-phosphate (R01561, EC 2.4.2.1). Catalysed by purine-nucleoside phosphorylase: punA_1, punA_2.
  AMP <=> Adenine. AMP + Diphosphate <=> Adenine + 5-Phospho-alpha-D-ribose 1-diphosphate (R00190, EC 2.4.2.7). Catalysed by adenine phosphoribosyltransferase: apt (Enr13x_33660).
  P1,P4-Bis(5'-adenosyl)tetraphosphate <=> ATP. P1,P4-Bis(5'-adenosyl)tetraphosphate + H2O <=> ATP + AMP (R00184, EC 3.6.1.17). Catalysed by bis(5'-nucleosidyl)-tetraphosphatase: Enr13x_69290.
  ATP <=> 3',5'-Cyclic AMP. ATP <=> 3',5'-Cyclic AMP + Diphosphate (R00089, EC 4.6.1.1). Catalysed by adenylate cyclase, class 2: Enr13x_64010.
  dATP <=> dADP. dATP + Pyruvate <=> dADP + Phosphoenolpyruvate (R01138, EC 2.7.1.40). Catalysed by pyruvate kinase: pyk_1, pyk_2.
  dADP <=> dAMP. ATP + dAMP <=> ADP + dADP (R01547, EC 2.7.4.3). Catalysed by adenylate kinase: adk_1, adk_2, adk_3, adk_4.
  dAMP <=> Deoxyadenosine. dAMP + H2O <=> Deoxyadenosine + Orthophosphate (R02088, EC 3.1.3.5). Catalysed by 5'/3'-nucleotidase: surE_1, surE_2.
  Deoxyadenosine <=> Adenine. Deoxyadenosine + Orthophosphate <=> Adenine + 2-Deoxy-D-ribose 1-phosphate (R02557, EC 2.4.2.1). Catalysed by purine-nucleoside phosphorylase: punA_1, punA_2.
  Methanethiol <=> Dimethyl sulfide. S-Adenosyl-L-methionine + Methanethiol <=> S-Adenosyl-L-homocysteine + Dimethyl sulfide (R11546, EC 2.1.1.334). Catalysed by methanethiol S-methyltransferase: Enr13x_55360.
  Cob(I)yrinate a,c diamide <=> Adenosyl cobyrinate a,c diamide. Cob(I)yrinate a,c diamide + ATP <=> Adenosyl cobyrinate a,c diamide + Triphosphate (R05220, EC 2.5.1.17). Catalysed by cob(I)alamin adenosyltransferase: yvqK.
  1-(5'-Phosphoribosyl)-5-amino-4-imidazolecarboxamide <=> 5-Amino-4-imidazolecarboxyamide. 1-(5'-Phosphoribosyl)-5-amino-4-imidazolecarboxamide + Diphosphate <=> 5-Amino-4-imidazolecarboxyamide + 5-Phospho-alpha-D-ribose 1-diphosphate (R04378, EC 2.4.2.7). Catalysed by adenine phosphoribosyltransferase: apt.
  Hypoxanthine <=> Deoxyinosine. Deoxyinosine + Orthophosphate <=> Hypoxanthine + 2-Deoxy-D-ribose 1-phosphate (R02748, EC 2.4.2.1). Catalysed by purine-nucleoside phosphorylase: punA_1, punA_2.
  IMP <=> Hypoxanthine. IMP + Diphosphate <=> Hypoxanthine + 5-Phospho-alpha-D-ribose 1-diphosphate (R01132, EC 2.4.2.8). Catalysed by hypoxanthine phosphoribosyltransferase: hpt.
  Dimethylallyl diphosphate <=> tRNA containing 6-isopentenyladenosine. Dimethylallyl diphosphate + tRNA adenine <=> Diphosphate + tRNA containing 6-isopentenyladenosine (R01122, EC 2.5.1.75). Catalysed by tRNA dimethylallyltransferase: miaA (Enr13x_16810).
  3-Methyl-2-oxobutanoic acid <=> L-Valine. L-Valine + Pyruvate <=> 3-Methyl-2-oxobutanoic acid + L-Alanine (R01215, EC 2.6.1.66). Catalysed by valine--pyruvate aminotransferase: avtA (Enr13x_17610).
  3-Methyl-2-oxobutanoic acid <=> L-Valine. L-Valine + H2O + NAD+ <=> 3-Methyl-2-oxobutanoic acid + Ammonia + NADH + H+ (R01434, EC 1.4.1.9). Catalysed by leucine dehydrogenase: ldh_2 (Enr13x_22040).
  (S)-3-Methyl-2-oxopentanoic acid <=> L-Isoleucine. L-Isoleucine + NAD+ + H2O <=> (S)-3-Methyl-2-oxopentanoic acid + Ammonia + NADH + H+ (R02196, EC 1.4.1.9). Catalysed by leucine dehydrogenase: ldh_2.
  alpha-D-Glucose <=> D-Fructose (R00878, EC 5.3.1.5). Catalysed by xylose isomerase: xylA (Enr13x_69170).
  D-Fructose <=> D-Fructose 6-phosphate. ATP + D-Fructose <=> ADP + D-Fructose 6-phosphate (R00760, EC 2.7.1.4). Catalysed by fructokinase: iolC_1 (Enr13x_03520).
  D-Fructose 1-phosphate <=> Glycerone phosphate. D-Fructose 1-phosphate <=> Glycerone phosphate + D-Glyceraldehyde (R02568, EC 4.1.2.13). Catalysed by fructose-bisphosphate aldolase, class II: fda; fructose-bisphosphate aldolase, class I: fbaB.
  alpha-D-Glucose <=> beta-D-Glucose (R01602, EC 5.1.3.3). Catalysed by aldose 1-epimerase: galM, mro_1, mro_2.
  beta-D-Glucose <=> beta-D-Glucose 6-phosphate. ATP + beta-D-Glucose <=> ADP + beta-D-Glucose 6-phosphate (R01600, EC 2.7.1.2). Catalysed by glucokinase: glcK_1, glcK_2, mak, glcK_3.
  CTP <=> CMP. CTP + H2O <=> CMP + Diphosphate (R00515, EC 3.6.1.-). Catalysed by nucleoside triphosphate pyrophosphatase: yhdE (Enr13x_65100).
  CMP <=> Cytidine. CMP + H2O <=> Cytidine + Orthophosphate (R00511, EC 3.1.3.5). Catalysed by 5'/3'-nucleotidase: surE_1, surE_2.
  Cytidine <=> Uridine. Cytidine + H2O <=> Uridine + Ammonia (R01878, EC 3.5.4.5). Catalysed by cytidine deaminase: cdd (Enr13x_15100).
  Uracil <=> Cytosine. Cytosine + H2O <=> Uracil + Ammonia (R00974, EC 3.5.4.1). Catalysed by cytosine/creatinine deaminase: tadA_1 (Enr13x_13830).
  Cytidine <=> Cytosine. Cytidine + Orthophosphate <=> Cytosine + alpha-D-Ribose 1-phosphate (R02296, EC 2.4.2.2). Catalysed by pyrimidine-nucleoside phosphorylase: pdp.
  CDP <=> CMP. ATP + CMP <=> ADP + CDP (R00512, EC 2.7.4.25). Catalysed by CMP/dCMP kinase: cmk (Enr13x_14880).
  dCTP <=> dUTP. dCTP + H2O <=> dUTP + Ammonia (R02325, EC 3.5.4.13). Catalysed by dCTP deaminase: dcd (Enr13x_59420).
  dUDP <=> dUMP. ATP + dUMP <=> ADP + dUDP (R02098, EC 2.7.4.9). Catalysed by dTMP kinase: tmk_1.
  Glutaconyl-1-CoA <=> Crotonoyl-CoA. Glutaconyl-1-CoA <=> Crotonoyl-CoA + CO2 (R03028, EC 1.3.8.6, 7.2.4.5). Catalysed by carboxybiotin decarboxylase: gcdB_1, gcdB_2.
  D-Lysine <=> 6-Amino-2-oxohexanoate. D-Lysine + 2-Oxo acid <=> 6-Amino-2-oxohexanoate + D-Amino acid (R02851, EC 2.6.1.21). Catalysed by D-alanine transaminase: dat.
  L-Serine <=> Dehydroalanine. L-Serine <=> Dehydroalanine + H2O (R00590, EC 4.3.1.17). Catalysed by L-serine dehydratase: sdaA.
  L-Serine <=> 5,10-Methylenetetrahydromethanopterin. L-Serine + 5,6,7,8-Tetrahydromethanopterin <=> 5,10-Methylenetetrahydromethanopterin + Glycine + H2O (R09099, EC 2.1.2.1). Catalysed by glycine hydroxymethyltransferase: glyA.
  N-Acetyl-D-glucosamine <=> N-Acetyl-D-mannosamine (R01207, EC 5.1.3.8). Catalysed by N-acylglucosamine 2-epimerase: bfce (Enr13x_03810).
  Uroporphyrinogen I <=> Coproporphyrinogen I. Uroporphyrinogen I <=> Coproporphyrinogen I + 4 CO2 (R04972, EC 4.1.1.37). Catalysed by uroporphyrinogen decarboxylase: hemE.
  Protoporphyrin <=> Magnesium protoporphyrin. ATP + Protoporphyrin + Magnesium cation + H2O <=> ADP + Orthophosphate + Magnesium protoporphyrin + 2 H+ (R03877, EC 6.6.1.1). Catalysed by magnesium chelatase subunit I: Enr13x_68790.
  Heme <=> Heme O. Heme + H2O + trans,trans-Farnesyl diphosphate <=> Heme O + Diphosphate (R07411, EC 2.5.1.141). Catalysed by heme o synthase: ctaB1 (Enr13x_65990).
  Heme O <=> Heme A. Heme O + H2O + 2 Acceptor <=> Heme A + 2 Reduced acceptor (R07412, EC 1.17.99.9). Catalysed by heme a synthase: ctaA (Enr13x_66000).
  Hydroxyproline <=> L-1-Pyrroline-3-hydroxy-5-carboxylate. Hydroxyproline + NAD+ <=> L-1-Pyrroline-3-hydroxy-5-carboxylate + NADH + H+ (R03291, EC 1.5.1.2). Catalysed by pyrroline-5-carboxylate reductase: proC.
  Hydroxyproline <=> L-1-Pyrroline-3-hydroxy-5-carboxylate. Hydroxyproline + NADP+ <=> L-1-Pyrroline-3-hydroxy-5-carboxylate + NADPH + H+ (R03293, EC 1.5.1.2). Catalysed by pyrroline-5-carboxylate reductase: proC.
  alpha-D-Ribose 1-phosphate <=> D-Ribose 5-phosphate (R01057, EC 5.4.2.2). Catalysed by phosphoglucomutase: pgcA.
  UMP <=> UTP. UTP + H2O <=> UMP + Diphosphate (R00662, EC 3.6.1.-). Catalysed by nucleoside triphosphate pyrophosphatase: yhdE.
  UMP <=> Uridine. UMP + H2O <=> Uridine + Orthophosphate (R00963, EC 3.1.3.5). Catalysed by 5'/3'-nucleotidase: surE_1, surE_2.
  UMP <=> Uracil. UMP + Diphosphate <=> Uracil + 5-Phospho-alpha-D-ribose 1-diphosphate (R00966, EC 2.4.2.9). Catalysed by uracil phosphoribosyltransferase: upp (Enr13x_50790).
  Thiamin diphosphate <=> Thiamin monophosphate. Thiamin diphosphate + H2O <=> Thiamin monophosphate + Orthophosphate (R00615, EC 3.6.1.-). Catalysed by ribosome biogenesis GTPase / thiamine phosphate phosphatase: rsgA.
  Thiamin diphosphate <=> Thiamin triphosphate. Thiamin diphosphate + ADP <=> Thiamin triphosphate + AMP (R11319, EC 2.7.4.3). Catalysed by adenylate kinase: adk_1, adk_2, adk_3, adk_4.
  Inositol 1-phosphate <=> myo-Inositol. Inositol 1-phosphate + H2O <=> myo-Inositol + Orthophosphate (R01185, EC 3.1.3.25). Catalysed by myo-inositol-1(or 4)-monophosphatase: suhB_1, suhB_2.
  myo-Inositol <=> 2,4,6/3,5-Pentahydroxycyclohexanone. myo-Inositol + NAD+ <=> 2,4,6/3,5-Pentahydroxycyclohexanone + NADH + H+ (R01183, EC 1.1.1.18). Catalysed by myo-inositol 2-dehydrogenase / D-chiro-inositol 1-dehydrogenase: afr_7 (Enr13x_42550).
  D-Tagaturonate <=> D-Fructuronate (R11624, EC 5.1.2.7). Catalysed by tagaturonate epimerase: Enr13x_46560.
  Triacylated phosphatidyl-myo-inositol monomannoside <=> Triacylated phosphatidyl-myo-inositol dimannoside. GDP-D-mannose + Triacylated phosphatidyl-myo-inositol monomannoside <=> GDP + Triacylated phosphatidyl-myo-inositol dimannoside (R12041, EC 2.4.1.346). Catalysed by phosphatidyl-myo-inositol dimannoside synthase: pimB_2 (Enr13x_30850).
  Phosphatidyl-myo-inositol monomannoside <=> Phosphatidyl-myo-inositol dimannoside. GDP-D-mannose + Phosphatidyl-myo-inositol monomannoside <=> GDP + Phosphatidyl-myo-inositol dimannoside (R12040, EC 2.4.1.346). Catalysed by phosphatidyl-myo-inositol dimannoside synthase: pimB_2.
  Menaquinone <=> Menaquinol. Menaquinone + H+ + NADH <=> Menaquinol + NAD+ (R02964, EC 1.6.5.2). Catalysed by NAD(P)H dehydrogenase (quinone): qorB (Enr13x_09100).
  4-Hydroxybenzaldehyde <=> 4-Cresol. 4-Cresol + 4 Oxidized azurin + H2O <=> 4-Hydroxybenzaldehyde + 4 Reduced azurin + 4 H+ (R02675, EC 1.17.9.1). Catalysed by 4-cresol dehydrogenase (hydroxylating) flavoprotein subunit: pchF (Enr13x_12170).
  2-Polyprenyl-6-methoxy-1,4-benzoquinone <=> 2-Polyprenyl-3-methyl-6-methoxy-1,4-benzoquinone. 2-Polyprenyl-6-methoxy-1,4-benzoquinone + S-Adenosyl-L-methionine <=> 2-Polyprenyl-3-methyl-6-methoxy-1,4-benzoquinone + S-Adenosyl-L-homocysteine (R08774). Catalysed by demethylmenaquinone methyltransferase / 2-methoxy-6-polyprenyl-1,4-benzoquinol methylase: ubiE_2, ubiE_5.
  Links Ubiquinol and Ubiquinone. 2 Ubiquinol + Oxygen + 4 H+ <=> 2 Ubiquinone + 2 H2O + 4 H+ (R11325, EC 7.1.1.7). Catalysed by cytochrome bd ubiquinol oxidase subunit I: appC (Enr13x_71600); cytochrome bd ubiquinol oxidase subunit II: cydB (Enr13x_71590).
  meso-2,6-Diaminoheptanedioate <=> UDP-N-acetylmuramoyl-L-alanyl-gamma-D-glutamyl-meso-2,6-diaminopimelate. ATP + UDP-N-acetylmuramoyl-L-alanyl-D-glutamate + meso-2,6-Diaminoheptanedioate <=> ADP + Orthophosphate + UDP-N-acetylmuramoyl-L-alanyl-gamma-D-glutamyl-meso-2,6-diaminopimelate (R02788, EC 6.3.2.13). Catalysed by UDP-N-acetylmuramoyl-L-alanyl-D-glutamate--2,6-diaminopimelate ligase: Enr13x_48310.
  Sucrose <=> D-Fructose. Sucrose + Amylose <=> D-Fructose + Amylose (R01823, EC 2.4.1.4). Catalysed by amylosucrase: ams (Enr13x_55510).
  D-Glucuronolactone <=> D-Glucarate. D-Glucuronolactone + NAD+ + 2 H2O <=> D-Glucarate + NADH + H+ (R02957, EC 1.2.1.3). Catalysed by aldehyde dehydrogenase (NAD+): aldA, puuC.
  L-Xylulose <=> L-Xylulose 1-phosphate. ATP + L-Xylulose <=> ADP + L-Xylulose 1-phosphate (R01902, EC 2.7.1.5). Catalysed by rhamnulokinase: rhaB (Enr13x_61590).
  O-Succinyl-L-homoserine <=> 2-Oxobutanoate. O-Succinyl-L-homoserine + H2O <=> 2-Oxobutanoate + Succinate + Ammonia (R00999, EC 2.5.1.48). Catalysed by cystathionine gamma-synthase: metC_1.
  O-Succinyl-L-homoserine <=> L-Homocysteine. O-Succinyl-L-homoserine + Hydrogen sulfide <=> L-Homocysteine + Succinate (R01288, EC 2.5.1.48). Catalysed by cystathionine gamma-synthase: metC_1.
  Indole-3-acetaldehyde <=> Indole-3-acetate. Indole-3-acetaldehyde + NAD+ + H2O <=> Indole-3-acetate + NADH + H+ (R02678, EC 1.2.1.3). Catalysed by aldehyde dehydrogenase (NAD+): aldA, puuC.
  3-Hydroxyanthranilate <=> Cinnavalininate. 2 3-Hydroxyanthranilate + 4 Oxygen <=> Cinnavalininate + 2 Superoxide + 2 Hydrogen peroxide + 2 H+ (R02670, EC 1.11.1.21). Catalysed by catalase-peroxidase: katG.
  Nicotinate D-ribonucleotide <=> Nicotinate. Nicotinate D-ribonucleotide + Diphosphate + ADP + Orthophosphate <=> Nicotinate + 5-Phospho-alpha-D-ribose 1-diphosphate + ATP + H2O + H+ (R01724, EC 6.3.4.21). Catalysed by nicotinate phosphoribosyltransferase: pncB2 (Enr13x_43380).
  Nicotinate <=> Nicotinamide. Nicotinamide + H2O <=> Nicotinate + Ammonia (R01268, EC 3.5.1.19). Catalysed by nicotinamidase/pyrazinamidase: Enr13x_43360.
  Nicotinate D-ribonucleotide <=> Nicotinate D-ribonucleoside. Nicotinate D-ribonucleotide + H2O <=> Nicotinate D-ribonucleoside + Orthophosphate (R03346, EC 3.1.3.5). Catalysed by 5'/3'-nucleotidase: surE_1, surE_2.
  Nicotinate D-ribonucleoside <=> Nicotinate. Nicotinate D-ribonucleoside + Orthophosphate <=> Nicotinate + alpha-D-Ribose 1-phosphate + H+ (R02295, EC 2.4.2.1). Catalysed by purine-nucleoside phosphorylase: punA_1, punA_2.
  NAD+ <=> NADP+. ATP + NAD+ <=> ADP + NADP+ (R00104, EC 2.7.1.23). Catalysed by NAD+ kinase: ppnK (Enr13x_22570).
  NAD+ <=> NADP+. NADPH + NAD+ <=> NADP+ + NADH (R00112, EC 1.6.1.1). Catalysed by NAD(P) transhydrogenase: sthA (Enr13x_11230).
  NAD+ <=> Nicotinamide. NAD+ + Histone N6-acetyl-L-lysine + H2O <=> Nicotinamide + Histone-L-lysine + O-Acetyl-ADP-ribose + H+ (R10633, EC 2.3.1.286). Catalysed by NAD-dependent protein deacetylase/lipoamidase: cobB (Enr13x_57980).
  NAD+ <=> Nicotinamide. NAD+ + Protein N6-acetyl-L-lysine + H2O <=> Nicotinamide + Protein lysine + O-Acetyl-ADP-ribose + H+ (R10634, EC 2.3.1.286). Catalysed by NAD-dependent protein deacetylase/lipoamidase: cobB.
  NAD+ <=> NADP+. NADPH + NAD+ + H+ <=> NADP+ + NADH + H+ (R13176, EC 7.1.1.1). Catalysed by proton-translocating NAD(P)+ transhydrogenase subunit alpha: pntA (Enr13x_58630); proton-translocating NAD(P)+ transhydrogenase subunit beta: pntB (Enr13x_58620).
  dGDP <=> dGTP. dGTP + Pyruvate <=> dGDP + Phosphoenolpyruvate (R01858, EC 2.7.1.40). Catalysed by pyruvate kinase: pyk_1, pyk_2.
  dGDP <=> dGMP. ATP + dGMP <=> ADP + dGDP (R02090, EC 2.7.4.8). Catalysed by guanylate kinase: gmk.
  dCDP <=> dCMP. ATP + dCMP <=> ADP + dCDP (R01665, EC 2.7.4.25). Catalysed by CMP/dCMP kinase: cmk.
  4-Methyl-2-oxopentanoate <=> L-Leucine. L-Leucine + H2O + NAD+ <=> 4-Methyl-2-oxopentanoate + Ammonia + NADH + H+ (R01088, EC 1.4.1.9). Catalysed by leucine dehydrogenase: ldh_2.
  2-(alpha-D-Mannosyl)-3-phosphoglycerate <=> 2-O-(alpha-D-Mannosyl)-D-glycerate. 2-(alpha-D-Mannosyl)-3-phosphoglycerate + H2O <=> 2-O-(alpha-D-Mannosyl)-D-glycerate + Orthophosphate (R05790, EC 3.1.3.70). Catalysed by mannosyl-3-phosphoglycerate phosphatase: gpgP (Enr13x_39530).
  GDP-mannose <=> GDP-L-gulose (R07672, EC 5.1.3.18). Catalysed by GDP-D-mannose 3', 5'-epimerase: gerKI.
  GDP-L-gulose <=> GDP-L-galactose (R07673, EC 5.1.3.-). Catalysed by GDP-D-mannose 3', 5'-epimerase: gerKI.
  L-Alanine <=> Pyruvate. L-Alanine + NAD+ + H2O <=> Pyruvate + Ammonia + NADH + H+ (R00396, EC 1.4.1.1). Catalysed by alanine dehydrogenase: ald (Enr13x_62400).
  Formylmethanofuran <=> Formate. Formylmethanofuran + H2O <=> Formate + Methanofuran (R08060, EC 1.2.7.12). Catalysed by formylmethanofuran dehydrogenase subunit A: fhcA; formylmethanofuran dehydrogenase subunit C: fhcC.
  5,10-Methenyltetrahydromethanopterin <=> 5,10-Methylenetetrahydromethanopterin. 5,10-Methylenetetrahydromethanopterin + NADP+ <=> 5,10-Methenyltetrahydromethanopterin + NADPH (R08059, EC 1.5.1.-). Catalysed by methylenetetrahydrofolate/methylenetetrahydromethanopterin dehydrogenase (NADP+): mtdA.
  D-Arginine <=> 5-Guanidino-2-oxopentanoate. D-Arginine + 2-Oxo acid <=> 5-Guanidino-2-oxopentanoate + D-Amino acid (R02924, EC 2.6.1.21). Catalysed by D-alanine transaminase: dat.
  Indole <=> L-Tryptophan. L-Serine + Indole <=> L-Tryptophan + H2O (R00674, EC 4.2.1.20). Catalysed by tryptophan synthase alpha chain: trpA; tryptophan synthase beta chain: trpB.
  Pyridoxal phosphate <=> Pyridoxamine phosphate. Pyridoxamine phosphate + H2O + Oxygen <=> Pyridoxal phosphate + Ammonia + Hydrogen peroxide (R00277, EC 1.4.3.5). Catalysed by pyridoxamine 5'-phosphate oxidase: Enr13x_03330, pdxH_1, pdxH_2.
  D-Gluconic acid <=> D-Glucono-1,5-lactone. D-Glucono-1,5-lactone + H2O <=> D-Gluconic acid (R01519, EC 3.1.1.17). Catalysed by gluconolactonase: gnl_2, gnl_3.
  D-Glucono-1,5-lactone <=> beta-D-Glucose. beta-D-Glucose + NAD+ <=> D-Glucono-1,5-lactone + NADH + H+ (R01520, EC 1.1.1.47). Catalysed by glucose 1-dehydrogenase: ycdF (Enr13x_16530), kduD_1 (Enr13x_21900).
  D-Glucono-1,5-lactone <=> beta-D-Glucose. beta-D-Glucose + NADP+ <=> D-Glucono-1,5-lactone + NADPH + H+ (R01521, EC 1.1.1.47). Catalysed by glucose 1-dehydrogenase: ycdF, kduD_1.
  O-Phospho-L-serine <=> L-Cysteine. O-Phospho-L-serine + Hydrogen sulfide <=> L-Cysteine + Orthophosphate (R07274, EC 2.5.1.47). Catalysed by cysteine synthase: cysK1.
  Thymine <=> Thymidine. Thymidine + Orthophosphate <=> Thymine + 2-Deoxy-D-ribose 1-phosphate (R01570, EC 2.4.2.2). Catalysed by pyrimidine-nucleoside phosphorylase: pdp.
  Thymidine <=> dTMP. ATP + Thymidine <=> ADP + dTMP (R01567, EC 2.7.1.21). Catalysed by thymidine kinase: tdk (Enr13x_12420).
  dTTP <=> dTMP. dTTP + H2O <=> dTMP + Diphosphate (R11323, EC 3.6.1.-). Catalysed by nucleoside triphosphate pyrophosphatase: yhdE.
  Thymidine <=> dTMP. dTMP + H2O <=> Thymidine + Orthophosphate (R01569, EC 3.1.3.5). Catalysed by 5'/3'-nucleotidase: surE_1, surE_2.
  7,8-Diaminononanoate <=> 8-Amino-7-(carboxyamino)nonanoate. 7,8-Diaminononanoate + CO2 <=> 8-Amino-7-(carboxyamino)nonanoate (R12933, EC 6.3.3.3). Catalysed by dethiobiotin synthetase: bioD1.
  3-Hydroxypimeloyl-CoA <=> 3-Oxopimeloyl-CoA. 3-Hydroxypimeloyl-CoA + NAD+ <=> 3-Oxopimeloyl-CoA + NADH + H+ (R05305, EC 1.1.1.35). Catalysed by 3-hydroxyacyl-CoA dehydrogenase / enoyl-CoA hydratase / 3-hydroxybutyryl-CoA epimerase: fadJ; 3-hydroxyacyl-CoA dehydrogenase / enoyl-CoA hydratase / 3-hydroxybutyryl-CoA epimerase / enoyl-CoA isomerase: fadB.
  3-Oxopimeloyl-CoA <=> Glutaryl-CoA. 3-Oxopimeloyl-CoA + CoA <=> Glutaryl-CoA + Acetyl-CoA (R05586, EC 2.3.1.16). Catalysed by acetyl-CoA acyltransferase: phbA.
  Biotin <=> Biotinyl-5'-AMP. ATP + Biotin <=> Diphosphate + Biotinyl-5'-AMP (R01074, EC 6.3.4.15). Catalysed by BirA family transcriptional regulator, biotin operon repressor / biotin---[acetyl-CoA-carboxylase] ligase: birA_1 (Enr13x_10430), birA_2 (Enr13x_12780).
  Biotinyl-5'-AMP <=> Holo-[carboxylase]. Biotinyl-5'-AMP + Apo-[carboxylase] <=> AMP + Holo-[carboxylase] (R05145, EC 6.3.4.15). Catalysed by BirA family transcriptional regulator, biotin operon repressor / biotin---[acetyl-CoA-carboxylase] ligase: birA_1, birA_2.
  HCO3- <=> CO2. HCO3- + H+ <=> CO2 + H2O (R10092, EC 4.2.1.1). Catalysed by carbonic anhydrase: icfA (Enr13x_00650), mtcA2 (Enr13x_01850).
  Maltose <=> D-Glucose. Amylose + n D-Glucose <=> n Maltose (R05196, EC 2.4.1.25). Catalysed by 4-alpha-glucanotransferase: malQ; 4-alpha-glucanotransferase: amyA.
  7,8-Dihydrobiopterin <=> Biopterin. 7,8-Dihydrobiopterin + NADP+ <=> Biopterin + NADPH + H+ (R12644, EC 1.5.1.33). Catalysed by pteridine reductase: gdhB_1 (Enr13x_00300).
  Tetrahydrobiopterin <=> Biopterin. Tetrahydrobiopterin + 2 NADP+ <=> Biopterin + 2 NADPH + 2 H+ (R01812, EC 1.5.1.33). Catalysed by pteridine reductase: gdhB_1.
  4a-Hydroxytetrahydrobiopterin <=> Dihydrobiopterin. 4a-Hydroxytetrahydrobiopterin <=> Dihydrobiopterin + H2O (R04734, EC 4.2.1.96). Catalysed by 4a-hydroxytetrahydrobiopterin dehydratase: Enr13x_17560.
  Tetrahydrobiopterin <=> 7,8-Dihydrobiopterin. Tetrahydrobiopterin + NADP+ <=> 7,8-Dihydrobiopterin + NADPH + H+ (R11765, EC 1.5.1.3, 1.5.1.33). Catalysed by dihydrofolate reductase: dhfrIII; pteridine reductase: gdhB_1.
  Naringenin 7-O-beta-D-glucoside <=> Naringin. Naringin + H2O <=> Naringenin 7-O-beta-D-glucoside + beta-L-Rhamnose (R13064, EC 3.2.1.40). Catalysed by alpha-L-rhamnosidase: Enr13x_39130.
  Galactosylceramide <=> GM4. Galactosylceramide + N-Acetylneuraminate <=> GM4 + H2O (R04018, EC 3.2.1.18). Catalysed by sialidase-1: nedA (Enr13x_06650).
  Galactosylceramide <=> Sulfatide. Sulfatide + H2O <=> Galactosylceramide + Sulfate (R04856, EC 3.1.6.1). Catalysed by arylsulfatase: atsA_2 (Enr13x_02780), atsA_24 (Enr13x_09970), betC_15 (Enr13x_33060), atsA_40 (Enr13x_33070), atsA_87 (Enr13x_73810).
  Reduced FMN <=> Prenylated FMNH2. Dimethylallyl phosphate + Reduced FMN <=> Prenylated FMNH2 + Orthophosphate (R11225, EC 2.5.1.129). Catalysed by flavin prenyltransferase: Enr13x_48490.
  L-Ribulose 5-phosphate <=> L-Ribulose. ATP + L-Ribulose <=> ADP + L-Ribulose 5-phosphate (R02439, EC 2.7.1.16). Catalysed by L-ribulokinase: araB.
  5,6,7,8-Tetrahydromethanopterin + Formaldehyde <=> 5,10-Methylenetetrahydromethanopterin. 5,6,7,8-Tetrahydromethanopterin + Formaldehyde <=> 5,10-Methylenetetrahydromethanopterin + H2O (R08058, EC 4.2.1.147). Catalysed by 5,6,7,8-tetrahydromethanopterin hydro-lyase: fae_1 (Enr13x_11880), fae_2 (Enr13x_39340).
  Methylamine <=> N-Methyl-L-glutamate. Methylamine + L-Glutamate <=> Ammonia + N-Methyl-L-glutamate (R01586, EC 2.1.1.21). Catalysed by methylamine---glutamate N-methyltransferase subunit B: Enr13x_24870.
  Sarcosine <=> Betaine. 2 S-Adenosyl-L-methionine + Sarcosine <=> 2 S-Adenosyl-L-homocysteine + Betaine (R10061, EC 2.1.1.157). Catalysed by sarcosine/dimethylglycine N-methyltransferase: Enr13x_26350.
  5-Oxoproline <=> L-Glutamate. ATP + 5-Oxoproline + 2 H2O <=> ADP + Orthophosphate + L-Glutamate (R00251, EC 3.5.2.9). Catalysed by 5-oxoprolinase (ATP-hydrolysing): apc3 (Enr13x_12000).
  Propanoate <=> Propanoyl-CoA. ATP + Propanoate + CoA <=> AMP + Diphosphate + Propanoyl-CoA (R00925, EC 6.2.1.1). Catalysed by acetyl-CoA synthetase: acsA.
  Propanoate <=> Propanoyl phosphate. ATP + Propanoate <=> ADP + Propanoyl phosphate (R01353, EC 2.7.2.1). Catalysed by acetate kinase: ackA_1, ackA_2.
  D-Tagatose 6-phosphate <=> D-Tagatose 1,6-bisphosphate. D-Tagatose 6-phosphate + ATP <=> D-Tagatose 1,6-bisphosphate + ADP (R03236, EC 2.7.1.11). Catalysed by ATP-dependent phosphofructokinase / diphosphate-dependent phosphofructokinase: pfp_1, pfkA1.
  myo-Inositol 4-phosphate <=> myo-Inositol. myo-Inositol 4-phosphate + H2O <=> myo-Inositol + Orthophosphate (R01186, EC 3.1.3.25). Catalysed by myo-inositol-1(or 4)-monophosphatase: suhB_1, suhB_2.
  Agmatine <=> N-Carbamoylputrescine. Agmatine + H2O <=> N-Carbamoylputrescine + Ammonia (R01416, EC 3.5.3.12). Catalysed by agmatine deiminase: aguA_1 (Enr13x_00990).
  N-Carbamoylputrescine <=> Putrescine. N-Carbamoylputrescine + H2O <=> Putrescine + CO2 + Ammonia (R01152, EC 3.5.1.53). Catalysed by N-carbamoylputrescine amidase: Enr13x_45550.
  4-Aminobutyraldehyde <=> 4-Aminobutanoate. 4-Aminobutyraldehyde + NADP+ + H2O <=> 4-Aminobutanoate + NADPH + H+ (R01986, EC 1.2.1.3). Catalysed by aldehyde dehydrogenase (NAD+): aldA, puuC.
  4-Aminobutyraldehyde <=> 4-Aminobutanoate. 4-Aminobutyraldehyde + NAD+ + H2O <=> 4-Aminobutanoate + NADH + H+ (R02549, EC 1.2.1.3). Catalysed by aldehyde dehydrogenase (NAD+): aldA, puuC.
  Creatinine <=> Creatine. Creatinine + H2O <=> Creatine (R01884, EC 3.5.2.10). Catalysed by creatinine amidohydrolase: crnA_1 (Enr13x_05700), crnA_2 (Enr13x_12030).
